One subsystem of Path2Models BMID000000142364, a genome-scale metabolic model of Helicobacter pylori SNT49: 5 reactions and 4 genes.
The model assigns no subsystems; reactions are grouped by the KEGG pathway of their KEGG reaction, so a group may be only a fragment of its pathway. Arrows are two-way because the pipeline did not curate directions.

- H(+) + NADH(2-) + (2E)-Octadecenoyl-[acp] <-> Octadecanoyl-[acyl-carrier protein] + NAD(+) in the intracellular. R07765 (EC 1.3.1.93), encoded by HPSNT_01155.
- H2O + (2E)-Octadecenoyl-[acp] <-> 3-Hydroxyoctadecanoyl-[acp] in the intracellular. R07764 (EC 4.2.1.134), encoded by HPSNT_06870.
- H(+) + 3-Oxostearoyl-[acp] + NADPH <-> 3-Hydroxyoctadecanoyl-[acp] + NADP(+) in the intracellular. R07763 (EC 1.1.1.100), encoded by HPSNT_02885.
- H(+) + 3-oxooctadecanoyl-CoA(4-) + NADPH <-> 3-hydroxyoctadecanoyl-CoA(4-) + NADP(+) in the intracellular. R07759 (EC 1.1.1.-, 1.1.1.211, 1.1.1.330), encoded by HPSNT_02885.
- CO(2) + 3-Oxostearoyl-[acp] + holo-[acyl-carrier protein] <-> carboxyacetyl-[acyl-carrier protein] + palmitoyl-[acyl-carrier protein] in the intracellular. R07762 (EC 2.3.1.179, 2.3.1.199, 2.3.1.41), encoded by HPSNT_02875.

Genes: HPSNT_01155, HPSNT_06870, HPSNT_02875, HPSNT_02885

Subsystem: Biosynthesis of unsaturated fatty acids